AGORA2 Klebsiella pneumoniae subsp pneumoniae ST258 490: Vitamin B6 metabolism
Organism: Klebsiella pneumoniae subsp pneumoniae ST258 490
15 reactions and 28 genes.
Reactions are grouped by the subsystem they have in other AGORA2 strains.

reaction | equation | compartment | EC | gene rule | PMID
Erythrose 4-phosphate dehydrogenase | D-Erythrose 4-phosphate + Water + Nicotinamide adenine dinucleotide <=> 4-Phospho-D-erythronate + 2 proton + Nicotinamide adenine dinucleotide - reduced | cytoplasm | 1.2.1.72 | B333_RS0120305 or B333_RS0104745 or B333_RS0118715 or B333_RS0110130 | -
Erythronate 4-phosphate (4per) dehydrogenase | 4-Phospho-D-erythronate + Nicotinamide adenine dinucleotide <=> proton + Nicotinamide adenine dinucleotide - reduced + 2-Oxo-3-hydroxy-4-phosphobutanoate | cytoplasm | 1.1.1.290 | 1212766.3.2400_4.peg or 1212766.3.2799_4.peg or 1212766.3.2800_4.peg or 1212766.3.3895_4.peg or 1212766.3.759_3.peg | -
O-Phospho-4-hydroxy-L-threonine:2-oxoglutarate aminotransferase | L-glutamate + 2-Oxo-3-hydroxy-4-phosphobutanoate <=> 2-Oxoglutarate + O-Phospho-4-hydroxy-L-threonine | cytoplasm | 2.6.1.52 | 1212766.3.1779.peg | -
4-Hydroxy-L-threonine synthase | Water + O-Phospho-4-hydroxy-L-threonine => 4-Hydroxy-L-threonine + hydrogenphosphate | cytoplasm | 4.2.3.1 | WP_002887863.1 or B333_RS0113160 | -
NAD-dependent threonine 4-phosphate dehydrogenase | Nicotinamide adenine dinucleotide + O-Phospho-4-hydroxy-L-threonine <=> 2-Amino-3-oxo-4-phosphonooxybutyrate + proton + Nicotinamide adenine dinucleotide - reduced | cytoplasm | 1.1.1.262 | 1212766.3.3508_7.peg or 1212766.3.3958_6.peg | -
4-hydroxythreonine-4-phosphate dehydrogenase | 2-Amino-3-oxo-4-phosphonooxybutyrate + proton => 3-Amino-2-oxopropyl phosphate + Carbon dioxide | cytoplasm | 1.1.1.262 | B333_RS0117390 or B333_RS0119645 or WP_004151623.1 | -
pyridoxine 5-phosphate synthase | 3-Amino-2-oxopropyl phosphate + 1-deoxy-D-xylulose 5-phosphate => 2 Water + proton + Pyridoxine 5-phosphate + hydrogenphosphate | cytoplasm | 2.6.99.2 | 1212766.3.275.peg | -
Pyridoxine 5-Phosphate Oxidase | O2 + Pyridoxine 5-phosphate => Hydrogen peroxide + Pyridoxal 5-phosphate | cytoplasm | 1.4.3.5 | 1212766.3.3938.peg | -
Pyridoxal 5-Phosphate Phosphatase | Water + Pyridoxal 5-phosphate => hydrogenphosphate + Pyridoxal | cytoplasm | 3.1.3.74 | 1212766.3.4633_16.peg | -
Pyridoxal Kinase | ATP + Pyridoxal => ADP + proton + Pyridoxal 5-phosphate | cytoplasm | 2.7.1.35 | 1212766.3.3334_11.peg or 1212766.3.3940_11.peg | -
pyridoxine 5-phosphate oxidase (anaerboic | Nicotinamide adenine dinucleotide + Pyridoxine 5-phosphate => proton + Nicotinamide adenine dinucleotide - reduced + Pyridoxal 5-phosphate | cytoplasm | 1.4.3.5 | - | -
4-(phosphonooxy)threonine:NAD oxidoreductase | Nicotinamide adenine dinucleotide + O-Phospho-4-hydroxy-L-threonine <=> 3-Amino-2-oxopropyl phosphate + Carbon dioxide + Nicotinamide adenine dinucleotide - reduced | cytoplasm | - | WP_004151623.1 or B333_RS0119645 or B333_RS0117390 | -
Pyridoxamine Kinase | ATP + Pyridoxamine => ADP + proton + Pyridoxamine 5-phosphate | cytoplasm | 2.7.1.35 | B333_RS0116515 or WP_002907739.1 or B333_RS0119560 or WP_002887853.1 or B333_RS0113155 | -
Pyridoxamine 5-Phosphate Oxidase | Water + O2 + Pyridoxamine 5-phosphate => Hydrogen peroxide + Ammonium + Pyridoxal 5-phosphate | cytoplasm | 1.4.3.5 | B333_RS0119550 | -
Pyridoxine Kinase | ATP + Pyridoxine => ADP + proton + Pyridoxine 5-phosphate | cytoplasm | 2.7.1.35 | B333_RS0116515 or B333_RS0119560 or WP_002907739.1 or WP_002887853.1 or B333_RS0113155 | -

Genes: WP_002887863.1, B333_RS0113160, B333_RS0117390, B333_RS0119645, WP_004151623.1, B333_RS0120305, B333_RS0104745, B333_RS0118715, B333_RS0110130, 1212766.3.1779.peg, 1212766.3.3938.peg, 1212766.3.275.peg, 1212766.3.2400_4.peg, 1212766.3.2799_4.peg, 1212766.3.2800_4.peg, 1212766.3.3895_4.peg, 1212766.3.759_3.peg, 1212766.3.3508_7.peg, 1212766.3.3958_6.peg, B333_RS0119550, B333_RS0116515, WP_002907739.1, B333_RS0119560, WP_002887853.1, B333_RS0113155, 1212766.3.3334_11.peg, 1212766.3.3940_11.peg, 1212766.3.4633_16.peg